# Propanoate metabolism - Aggregatibacter aphrophilus NJ8700
KEGG pathway aap00640
Organism: Aggregatibacter aphrophilus NJ8700 (Prokaryotes > Bacteria > other Gammaproteobacteria > Aggregatibacter)
Genes are placed on KEGG's reference pathway by orthology. The organism may not use every step.
Class: Metabolism > Carbohydrate metabolism

## Reactions
* 3-Oxopropanoate => Acetyl-CoA. 3-Oxopropanoate + CoA + NAD+ <=> Acetyl-CoA + CO2 + NADH + H+ (R00705, EC 1.2.1.18, 1.2.1.27). Catalysed by malonate-semialdehyde dehydrogenase (acetylating) / methylmalonate-semialdehyde dehydrogenase: NT05HA_1314.
* 3-Oxopropanoate => Acetyl-CoA. 3-Oxopropanoate + CoA + NADP+ <=> Acetyl-CoA + CO2 + NADPH + H+ (R00706, EC 1.2.1.18). Catalysed by malonate-semialdehyde dehydrogenase (acetylating) / methylmalonate-semialdehyde dehydrogenase: NT05HA_1314.
* Propanoyl phosphate <=> Propanoyl-CoA. Propanoyl-CoA + Orthophosphate <=> Propanoyl phosphate + CoA (R00921, EC 2.3.1.8). Catalysed by phosphate acetyltransferase: NT05HA_0949.
* 2-Oxobutanoate <=> Propanoyl-CoA. 2-Oxobutanoate + CoA <=> Propanoyl-CoA + Formate (R06987, EC 2.3.1.54). Catalysed by formate C-acetyltransferase: NT05HA_0113.
* Enzyme N6-(dihydrolipoyl)lysine => Enzyme N6-(lipoyl)lysine. Enzyme N6-(dihydrolipoyl)lysine + NAD+ <=> Enzyme N6-(lipoyl)lysine + NADH + H+ (R07618, EC 1.8.1.4). Catalysed by dihydrolipoyl dehydrogenase: NT05HA_0658.
* Propanoate <=> Propanoyl phosphate. ATP + Propanoate <=> ADP + Propanoyl phosphate (R01353, EC 2.7.2.1). Catalysed by acetate kinase: NT05HA_0948.
* Acetyl-CoA => Malonyl-CoA. ATP + Acetyl-CoA + HCO3- <=> ADP + Orthophosphate + Malonyl-CoA (R00742, EC 6.4.1.2). Catalysed by acetyl-CoA carboxylase, biotin carboxylase subunit: NT05HA_0095; acetyl-CoA carboxylase carboxyl transferase subunit alpha: NT05HA_0460; acetyl-CoA carboxylase carboxyl transferase subunit beta: NT05HA_0732; acetyl-CoA carboxylase biotin carboxyl carrier protein: NT05HA_0094.
* (S)-Methylmalonate semialdehyde => Propanoyl-CoA. (S)-Methylmalonate semialdehyde + CoA + NAD+ <=> Propanoyl-CoA + CO2 + NADH + H+ (R00935, EC 1.2.1.27). Catalysed by malonate-semialdehyde dehydrogenase (acetylating) / methylmalonate-semialdehyde dehydrogenase: NT05HA_1314.
* Succinate <=> Succinyl-CoA. ATP + Succinate + CoA <=> ADP + Orthophosphate + Succinyl-CoA (R00405, EC 6.2.1.5). Catalysed by succinyl-CoA synthetase alpha subunit: NT05HA_0441; succinyl-CoA synthetase beta subunit: NT05HA_0440.
* Glycerone phosphate => Methylglyoxal. Glycerone phosphate <=> Methylglyoxal + Orthophosphate (R01016, EC 4.2.3.3). Catalysed by methylglyoxal synthase: NT05HA_0391.
